O-Antigen nucleotide sugar biosynthesis - Mycobacterium sp. djl-10
KEGG pathway myj00541
Organism: Mycobacterium sp. djl-10 (Prokaryotes > Bacteria > Actinomycetota > Mycobacterium)
Genes are placed on KEGG's reference pathway by orthology. The organism may not use every step.
Only part of this genome's gene assignments is listed here.
Class: Metabolism > Glycan biosynthesis and metabolism

[Reactions]
dTDP-4-oxo-6-deoxy-D-glucose <=> dTDP-4-dehydro-beta-L-rhamnose (R06514, EC 5.1.3.13). Catalysed by dTDP-4-dehydrorhamnose 3,5-epimerase: BCA37_06970.

[Modules complete in this genome]
dTDP-L-Rha biosynthesis, Glc-1P => dTDP-L-Rha (M00793)
